One subsystem of Shewanella_baltica_S5_bc05_testmultiplegenomes (TheMEMOLab/SalmonMicrobialGenomeAtlas_SMGA), a genome-scale metabolic model of Shewanella baltica: 3 reactions and 4 genes.

- 2 H+ + 2 superoxide => Hydrogen peroxide + O2 in the cytosol. Superoxide Dismutase (EC 1.15.1.1), encoded by Shewanella_baltica_S5_bc05__testmultiplegenomes.RAST.CDS.1882.
- Hydrogen peroxide + Reduced thioredoxin => 2 H2O + Oxidized thioredoxin in the cytosol. hydrogen peroxide reductase (thioredoxin) (EC 1.11.1.15, 1.11.1.16), encoded by Shewanella_baltica_S5_bc05__testmultiplegenomes.RAST.CDS.2654.
- 2 Hydrogen peroxide => 2 H2O + O2 in the cytosol. Hydrogen-Peroxide:Hydrogen-Peroxide Oxidoreductase Ec:1.11.1.6, encoded by Shewanella_baltica_S5_bc05__testmultiplegenomes.RAST.CDS.895 or Shewanella_baltica_S5_bc05__testmultiplegenomes.RAST.CDS.918.

Subsystem: ROS detoxification